Pathway: Styrene degradation - Plantactinospora sp. BC1
KEGG pathway plab00643
Organism: Plantactinospora sp. BC1 (Prokaryotes > Bacteria > Actinomycetota > Plantactinospora)
The steps and any description are KEGG's general ones. This genome's genes are matched to them by orthology.
Class: Metabolism > Xenobiotics biodegradation and metabolism

[Reactions]
  Homogentisate => 4-Maleylacetoacetate. Homogentisate + Oxygen <=> 4-Maleylacetoacetate (R02519, EC 1.13.11.5). Catalysed by homogentisate 1,2-dioxygenase: C6361_10405.
  4-Fumarylacetoacetate => Fumarate + Acetoacetate. Acetoacetate + Fumarate <=> 4-Fumarylacetoacetate + H2O (R01364, EC 3.7.1.2). Catalysed by fumarylacetoacetase: fahA (C6361_10415).
  Acrylic acid => Propenoyl-CoA. Acetyl-CoA + Acrylic acid <=> Acetate + Propenoyl-CoA (R05509, EC 2.8.3.12). Catalysed by glutaconate CoA-transferase, subunit A: C6361_28500; glutaconate CoA-transferase, subunit B: C6361_28495.
  Acrylamide => Acrylic acid. Acrylic acid + Ammonia <=> Acrylamide + H2O (R05551, EC 3.5.1.4). Catalysed by amidase: C6361_20245, C6361_21200, C6361_29370.
  2-Phenylacetamide => Phenylacetic acid. 2-Phenylacetamide + H2O <=> Phenylacetic acid + Ammonia (R02540, EC 3.5.1.4). Catalysed by amidase: C6361_20245, C6361_21200, C6361_29370.
